Pathway: Metabolic pathways - Neobacillus mesonae (part 3 of 9)
KEGG pathway nmk01100
Organism: Neobacillus mesonae (Prokaryotes > Bacteria > Bacilli > Neobacillus)
The steps and any description are KEGG's general ones. This genome's genes are matched to them by orthology.

## PreQ1 biosynthesis, GTP => 7-Aminomethyl-7-deazaguanine (module M00988, complete in this genome)
5. 7,8-Dihydroneopterin 3'-triphosphate <=> 6-Carboxy-5,6,7,8-tetrahydropterin. 7,8-Dihydroneopterin 3'-triphosphate + H2O <=> 6-Carboxy-5,6,7,8-tetrahydropterin + Acetaldehyde + Triphosphate (R09959, EC 4.1.2.50). Catalysed by 6-pyruvoyltetrahydropterin/6-carboxytetrahydropterin synthase: queD (CHR53_16430).
6. 6-Carboxy-5,6,7,8-tetrahydropterin <=> 7-Carboxy-7-carbaguanine. 6-Carboxy-5,6,7,8-tetrahydropterin <=> 7-Carboxy-7-carbaguanine + Ammonia (R10002, EC 4.3.99.3). Catalysed by 7-carboxy-7-deazaguanine synthase: queE (CHR53_16425).
7. 7-Carboxy-7-carbaguanine <=> 7-Cyano-7-carbaguanine. 2 ATP + Ammonia + 7-Carboxy-7-carbaguanine <=> 2 AMP + 2 Diphosphate + 7-Cyano-7-carbaguanine (R09978, EC 6.3.4.20). Catalysed by 7-cyano-7-deazaguanine synthase: queC (CHR53_16435).
8. 7-Cyano-7-carbaguanine <=> 7-Aminomethyl-7-carbaguanine. 7-Aminomethyl-7-carbaguanine + 2 NADP+ <=> 7-Cyano-7-carbaguanine + 2 NADPH + 2 H+ (R07605, EC 1.7.1.13). Catalysed by 7-cyano-7-deazaguanine reductase: CHR53_16440.

## Shikimate pathway, phosphoenolpyruvate + erythrose-4P => chorismate (module M00022, complete in this genome)
1. Phosphoenolpyruvate + D-Erythrose 4-phosphate <=> 2-Dehydro-3-deoxy-D-arabino-heptonate 7-phosphate. Phosphoenolpyruvate + D-Erythrose 4-phosphate + H2O <=> 2-Dehydro-3-deoxy-D-arabino-heptonate 7-phosphate + Orthophosphate (R01826, EC 2.5.1.54). Catalysed by 3-deoxy-7-phosphoheptulonate synthase / chorismate mutase: CHR53_21475.
2. 2-Dehydro-3-deoxy-D-arabino-heptonate 7-phosphate <=> 3-Dehydroquinate. 2-Dehydro-3-deoxy-D-arabino-heptonate 7-phosphate <=> 3-Dehydroquinate + Orthophosphate (R03083, EC 4.2.3.4). Catalysed by 3-dehydroquinate synthase: CHR53_18835.
3. 3-Dehydroquinate <=> 3-Dehydroshikimate. 3-Dehydroquinate <=> 3-Dehydroshikimate + H2O (R03084, EC 4.2.1.10). Catalysed by 3-dehydroquinate dehydratase I: CHR53_06535.
4. 3-Dehydroshikimate <=> Shikimate. Shikimate + NADP+ <=> 3-Dehydroshikimate + NADPH + H+ (R02413, EC 1.1.1.25). Catalysed by shikimate dehydrogenase: aroE (CHR53_20225).
5. Shikimate <=> Shikimate 3-phosphate. ATP + Shikimate <=> ADP + Shikimate 3-phosphate (R02412, EC 2.7.1.71). Catalysed by shikimate kinase: CHR53_06530.
6. Shikimate 3-phosphate <=> 5-O-(1-Carboxyvinyl)-3-phosphoshikimate. Phosphoenolpyruvate + Shikimate 3-phosphate <=> Orthophosphate + 5-O-(1-Carboxyvinyl)-3-phosphoshikimate (R03460, EC 2.5.1.19). Catalysed by 3-phosphoshikimate 1-carboxyvinyltransferase: aroA (CHR53_18815).
7. 5-O-(1-Carboxyvinyl)-3-phosphoshikimate <=> Chorismate. 5-O-(1-Carboxyvinyl)-3-phosphoshikimate <=> Chorismate + Orthophosphate (R01714, EC 4.2.3.5). Catalysed by chorismate synthase: CHR53_18840.

## UDP-MurNAc biosynthesis, Fru-6P => UDP-MurNAc (module M00995, complete in this genome)
1. D-Fructose 6-phosphate <=> D-Glucosamine 6-phosphate. L-Glutamine + D-Fructose 6-phosphate <=> L-Glutamate + D-Glucosamine 6-phosphate (R00768, EC 2.6.1.16). Catalysed by glutamine---fructose-6-phosphate transaminase (isomerizing): glmS (CHR53_01175).
2. D-Glucosamine 6-phosphate <=> alpha-D-Glucosamine 1-phosphate. alpha-D-Glucosamine 1-phosphate <=> D-Glucosamine 6-phosphate (R02060, EC 5.4.2.10). Catalysed by phosphoglucosamine mutase: CHR53_01170.
3. alpha-D-Glucosamine 1-phosphate <=> N-Acetyl-alpha-D-glucosamine 1-phosphate. Acetyl-CoA + alpha-D-Glucosamine 1-phosphate <=> CoA + N-Acetyl-alpha-D-glucosamine 1-phosphate (R05332, EC 2.3.1.157). Catalysed by bifunctional UDP-N-acetylglucosamine pyrophosphorylase / glucosamine-1-phosphate N-acetyltransferase: glmU (CHR53_00300).
4. N-Acetyl-alpha-D-glucosamine 1-phosphate <=> UDP-N-acetyl-alpha-D-glucosamine. UTP + N-Acetyl-alpha-D-glucosamine 1-phosphate <=> Diphosphate + UDP-N-acetyl-alpha-D-glucosamine (R00416, EC 2.7.7.23). Catalysed by bifunctional UDP-N-acetylglucosamine pyrophosphorylase / glucosamine-1-phosphate N-acetyltransferase: glmU.
5. UDP-N-acetyl-alpha-D-glucosamine <=> UDP-N-acetyl-3-(1-carboxyvinyl)-D-glucosamine. Phosphoenolpyruvate + UDP-N-acetyl-alpha-D-glucosamine <=> UDP-N-acetyl-3-(1-carboxyvinyl)-D-glucosamine + Orthophosphate (R00660, EC 2.5.1.7). Catalysed by UDP-N-acetylglucosamine 1-carboxyvinyltransferase: murA (CHR53_26750), CHR53_27165.
6. UDP-N-acetyl-3-(1-carboxyvinyl)-D-glucosamine <=> UDP-N-acetylmuramate. UDP-N-acetylmuramate + NAD+ <=> UDP-N-acetyl-3-(1-carboxyvinyl)-D-glucosamine + NADH + H+ (R03191, EC 1.3.1.98). Catalysed by UDP-N-acetylmuramate dehydrogenase: CHR53_09245. Alternatively: UDP-N-acetylmuramate + NADP+ <=> UDP-N-acetyl-3-(1-carboxyvinyl)-D-glucosamine + NADPH + H+ (R03192, EC 1.3.1.98). Catalysed by UDP-N-acetylmuramate dehydrogenase: CHR53_09245.

## Tryptophan biosynthesis, chorismate => tryptophan (module M00023, complete in this genome)
1. Chorismate <=> Anthranilate. Chorismate + Ammonia <=> Anthranilate + Pyruvate + H2O (R00985, EC 4.1.3.27). Catalysed by anthranilate synthase component I: CHR53_18045; anthranilate synthase component II: CHR53_18040. Alternatively: Chorismate + L-Glutamine <=> Anthranilate + Pyruvate + L-Glutamate (R00986, EC 4.1.3.27). Catalysed by anthranilate synthase component I: CHR53_18045; anthranilate synthase component II: CHR53_18040.
2. Anthranilate <=> N-(5-Phospho-D-ribosyl)anthranilate. N-(5-Phospho-D-ribosyl)anthranilate + Diphosphate <=> Anthranilate + 5-Phospho-alpha-D-ribose 1-diphosphate (R01073, EC 2.4.2.18). Catalysed by anthranilate phosphoribosyltransferase: trpD (CHR53_18035).
3. N-(5-Phospho-D-ribosyl)anthranilate <=> 1-(2-Carboxyphenylamino)-1-deoxy-D-ribulose 5-phosphate (R03509, EC 5.3.1.24). Catalysed by phosphoribosylanthranilate isomerase: CHR53_18025.
4. 1-(2-Carboxyphenylamino)-1-deoxy-D-ribulose 5-phosphate <=> Indoleglycerol phosphate. 1-(2-Carboxyphenylamino)-1-deoxy-D-ribulose 5-phosphate <=> Indoleglycerol phosphate + CO2 + H2O (R03508, EC 4.1.1.48). Catalysed by indole-3-glycerol phosphate synthase: CHR53_18030.
5. Indoleglycerol phosphate <=> L-Tryptophan. L-Serine + Indoleglycerol phosphate <=> L-Tryptophan + D-Glyceraldehyde 3-phosphate + H2O (R02722, EC 4.2.1.20). Catalysed by tryptophan synthase alpha chain: CHR53_18015; tryptophan synthase beta chain: trpB (CHR53_18020).

## Ornithine biosynthesis, glutamate => ornithine (module M00028, complete in this genome)
1. L-Glutamate <=> N-Acetyl-L-glutamate. Acetyl-CoA + L-Glutamate <=> CoA + N-Acetyl-L-glutamate (R00259, EC 2.3.1.1). Catalysed by amino-acid N-acetyltransferase: CHR53_04670; glutamate N-acetyltransferase / amino-acid N-acetyltransferase: argJ (CHR53_06555).
2. N-Acetyl-L-glutamate <=> N-Acetyl-L-glutamate 5-phosphate. ATP + N-Acetyl-L-glutamate <=> ADP + N-Acetyl-L-glutamate 5-phosphate (R02649, EC 2.7.2.8). Catalysed by acetylglutamate kinase: argB (CHR53_06560).
3. N-Acetyl-L-glutamate 5-phosphate <=> N-Acetyl-L-glutamate 5-semialdehyde. N-Acetyl-L-glutamate 5-semialdehyde + Orthophosphate + NADP+ <=> N-Acetyl-L-glutamate 5-phosphate + NADPH + H+ (R03443, EC 1.2.1.38). Catalysed by N-acetyl-gamma-glutamyl-phosphate reductase: CHR53_06550.
4. N-Acetyl-L-glutamate 5-semialdehyde <=> N-Acetylornithine. N-Acetylornithine + 2-Oxoglutarate <=> N-Acetyl-L-glutamate 5-semialdehyde + L-Glutamate (R02283, EC 2.6.1.11). Catalysed by acetylornithine/N-succinyldiaminopimelate aminotransferase: CHR53_06565.
5. N-Acetylornithine <=> L-Ornithine. N-Acetylornithine + H2O <=> Acetate + L-Ornithine (R00669, EC 3.5.1.16). Catalysed by acetylornithine deacetylase: CHR53_15405, CHR53_18215. Alternatively: N-Acetylornithine + L-Glutamate <=> L-Ornithine + N-Acetyl-L-glutamate (R02282, EC 2.3.1.35). Catalysed by glutamate N-acetyltransferase / amino-acid N-acetyltransferase: argJ.

## Pyrimidine degradation, uracil => beta-alanine, thymine => 3-aminoisobutanoate (module M00046, complete in this genome)
1. Uracil <=> 5,6-Dihydrouracil. 5,6-Dihydrouracil + NAD+ <=> Uracil + NADH + H+ (R00977, EC 1.3.1.1). Catalysed by dihydropyrimidine dehydrogenase (NAD+) subunit PreT: CHR53_13325; dihydropyrimidine dehydrogenase (NAD+) subunit PreA: CHR53_13320.
2. 5,6-Dihydrouracil <=> 3-Ureidopropionate. 5,6-Dihydrouracil + H2O <=> 3-Ureidopropionate (R02269, EC 3.5.2.2). Catalysed by dihydropyrimidinase: hydA (CHR53_13315).
3. 3-Ureidopropionate <=> beta-Alanine. 3-Ureidopropionate + H2O <=> beta-Alanine + CO2 + Ammonia (R00905, EC 3.5.1.6). Catalysed by beta-ureidopropionase / N-carbamoyl-L-amino-acid hydrolase: CHR53_03485, CHR53_15435, CHR53_25560.
4. New starting compound: Thymine <=> (R)-5,6-Dihydrothymine. (R)-5,6-Dihydrothymine + NAD+ <=> Thymine + NADH + H+ (R11026, EC 1.3.1.1). Catalysed by dihydropyrimidine dehydrogenase (NAD+) subunit PreT: CHR53_13325; dihydropyrimidine dehydrogenase (NAD+) subunit PreA: CHR53_13320.
5. (R)-5,6-Dihydrothymine <=> (R)-3-Ureidoisobutyrate. (R)-5,6-Dihydrothymine + H2O <=> (R)-3-Ureidoisobutyrate (R03055, EC 3.5.2.2). Catalysed by dihydropyrimidinase: hydA.
6. (R)-3-Ureidoisobutyrate <=> (R)-3-Amino-2-methylpropanoate. (R)-3-Ureidoisobutyrate + H2O <=> (R)-3-Amino-2-methylpropanoate + CO2 + Ammonia (R04666, EC 3.5.1.6). Catalysed by beta-ureidopropionase / N-carbamoyl-L-amino-acid hydrolase: CHR53_03485, CHR53_15435, CHR53_25560.

## Glyoxylate cycle (module M00012, complete in this genome)
1. Acetyl-CoA + Oxaloacetate <=> Citrate. Reaction R00351 (CHR53_21235), as in step 1 of module M00009.
2. Citrate <=> cis-Aconitate. Reaction R01325 (acnA), as in step 2 of module M00009.
3. cis-Aconitate <=> Isocitrate. Reaction R01900 (acnA), as in step 2 of module M00009.
4. Isocitrate <=> Glyoxylate. Isocitrate <=> Succinate + Glyoxylate (R00479, EC 4.1.3.1). Catalysed by isocitrate/methylisocitrate lyase: CHR53_02540.
5. Acetyl-CoA + Glyoxylate <=> (S)-Malate. (S)-Malate + CoA <=> Acetyl-CoA + H2O + Glyoxylate (R00472, EC 2.3.3.9). Catalysed by malate synthase: CHR53_02535.
6. (S)-Malate <=> Oxaloacetate. Reaction R00342 (mdh), as in step 10 of module M00009.

## Pyrimidine deoxyribonucleotide biosynthesis, UDP => dTTP (module M00938, complete in this genome)
1. UDP <=> dUDP. Reaction R02018 (CHR53_13465, CHR53_19695, CHR53_13460), as in step 7 of module M00053.
2. dUDP <=> dUTP. Reaction R02331 (CHR53_18845), as in step 8 of module M00053.
3. dUTP <=> dUMP. dUTP + H2O <=> dUMP + Diphosphate (R02100, EC 3.6.1.23). Catalysed by dUTP diphosphatase: CHR53_07135, CHR53_21130.
4. dUMP <=> dTMP. dUMP + 5,10-Methylenetetrahydrofolate <=> Dihydrofolate + dTMP (R02101, EC 2.1.1.45). Catalysed by thymidylate synthase: CHR53_07140, CHR53_18345.
5. dTMP <=> dTDP. ATP + dTMP <=> ADP + dTDP (R02094, EC 2.7.4.9). Catalysed by dTMP kinase: CHR53_00195.
6. dTDP <=> dTTP. ATP + dTDP <=> ADP + dTTP (R02093, EC 2.7.4.6). Catalysed by nucleoside-diphosphate kinase: CHR53_18845.

## Guanine ribonucleotide biosynthesis, IMP => GDP,GTP (module M00050, complete in this genome)
1. IMP <=> Xanthosine 5'-phosphate. IMP + NAD+ + H2O <=> Xanthosine 5'-phosphate + NADH + H+ (R01130, EC 1.1.1.205). Catalysed by IMP dehydrogenase: CHR53_00075.
2. Xanthosine 5'-phosphate <=> GMP. ATP + Xanthosine 5'-phosphate + Ammonia <=> AMP + Diphosphate + GMP (R01230, EC 6.3.5.2). Catalysed by GMP synthase (glutamine-hydrolysing): CHR53_02310. Alternatively: ATP + Xanthosine 5'-phosphate + L-Glutamine + H2O <=> AMP + Diphosphate + GMP + L-Glutamate (R01231, EC 6.3.5.2). Catalysed by GMP synthase (glutamine-hydrolysing): CHR53_02310.
3. GMP <=> GDP. ATP + GMP <=> ADP + GDP (R00332, EC 2.7.4.8). Catalysed by guanylate kinase: CHR53_04875, CHR53_09420.
4. GDP <=> GTP. ATP + GDP <=> ADP + GTP (R00330, EC 2.7.4.6). Catalysed by nucleoside-diphosphate kinase: CHR53_18845.

## Pyrimidine ribonucleotide biosynthesis, UMP => UDP/UTP,CDP/CTP (module M00052, complete in this genome)
1. UMP <=> UDP. ATP + UMP <=> ADP + UDP (R00158, EC 2.7.4.22). Catalysed by uridylate kinase: CHR53_09670.
2. UDP <=> UTP. ATP + UDP <=> ADP + UTP (R00156, EC 2.7.4.6). Catalysed by nucleoside-diphosphate kinase: CHR53_18845.
3. UTP <=> CTP. ATP + UTP + Ammonia <=> ADP + Orthophosphate + CTP (R00571, EC 6.3.4.2). Catalysed by CTP synthase: CHR53_27190. Alternatively: ATP + UTP + L-Glutamine + H2O <=> ADP + Orthophosphate + CTP + L-Glutamate (R00573, EC 6.3.4.2). Catalysed by CTP synthase: CHR53_27190.
4. CTP <=> CDP. ATP + CDP <=> ADP + CTP (R00570, EC 2.7.4.6). Catalysed by nucleoside-diphosphate kinase: CHR53_18845.

## NAD biosynthesis, aspartate => quinolinate => NAD (module M00115, complete in this genome)
1. L-Aspartate <=> Iminoaspartate. L-Aspartate + Oxygen <=> Iminoaspartate + Hydrogen peroxide (R00481, EC 1.4.3.16). Catalysed by L-aspartate oxidase: CHR53_27765.
2. Iminoaspartate <=> Quinolinate. Quinolinate + 2 H2O + Orthophosphate <=> Iminoaspartate + Glycerone phosphate (R04292, EC 2.5.1.72). Catalysed by quinolinate synthase: CHR53_27755.
3. Quinolinate <=> Nicotinate D-ribonucleotide. Nicotinate D-ribonucleotide + Diphosphate + CO2 <=> Quinolinate + 5-Phospho-alpha-D-ribose 1-diphosphate (R03348, EC 2.4.2.19). Catalysed by nicotinate-nucleotide pyrophosphorylase (carboxylating): CHR53_27760.
4. Nicotinate D-ribonucleotide <=> Deamino-NAD+. ATP + Nicotinate D-ribonucleotide <=> Diphosphate + Deamino-NAD+ (R03005, EC 2.7.7.18). Catalysed by nicotinate-nucleotide adenylyltransferase: CHR53_20215.
5. Deamino-NAD+ <=> NAD+. ATP + Deamino-NAD+ + Ammonia <=> AMP + Diphosphate + NAD+ (R00189, EC 6.3.1.5). Catalysed by NAD+ synthase: CHR53_22930.

## Pantothenate biosynthesis, valine/L-aspartate => pantothenate (module M00119, complete in this genome)
1. L-Valine <=> 3-Methyl-2-oxobutanoic acid. Reaction R01214 (CHR53_04060, CHR53_06310), as in step 5 of module M00019.
2. 3-Methyl-2-oxobutanoic acid <=> 2-Dehydropantoate. 5,10-Methylenetetrahydrofolate + 3-Methyl-2-oxobutanoic acid + H2O <=> Tetrahydrofolate + 2-Dehydropantoate (R01226, EC 2.1.2.11). Catalysed by 3-methyl-2-oxobutanoate hydroxymethyltransferase: panB (CHR53_18720).
3. 2-Dehydropantoate <=> (R)-Pantoate. (R)-Pantoate + NADP+ <=> 2-Dehydropantoate + NADPH + H+ (R02472, EC 1.1.1.169). Catalysed by 2-dehydropantoate 2-reductase: CHR53_05870, CHR53_09175.
4. New starting compound: L-Aspartate <=> beta-Alanine. L-Aspartate <=> beta-Alanine + CO2 (R00489, EC 4.1.1.11). Catalysed by aspartate 1-decarboxylase: panD (CHR53_18710).
5. (R)-Pantoate + beta-Alanine <=> Pantothenate. ATP + (R)-Pantoate + beta-Alanine <=> AMP + Diphosphate + Pantothenate (R02473, EC 6.3.2.1). Catalysed by pantoate--beta-alanine ligase: CHR53_18715.

## Coenzyme A biosynthesis, pantothenate => CoA (module M00120, complete in this genome)
1. Pantothenate <=> D-4'-Phosphopantothenate. ATP + Pantothenate <=> ADP + D-4'-Phosphopantothenate (R03018, EC 2.7.1.33). Catalysed by type III pantothenate kinase: CHR53_00400.
2. D-4'-Phosphopantothenate <=> (R)-4'-Phosphopantothenoyl-L-cysteine. CTP + D-4'-Phosphopantothenate + L-Cysteine <=> CMP + Diphosphate + (R)-4'-Phosphopantothenoyl-L-cysteine (R04231, EC 6.3.2.5). Catalysed by phosphopantothenoylcysteine decarboxylase / phosphopantothenate---cysteine ligase: coaBC (CHR53_09430).
3. (R)-4'-Phosphopantothenoyl-L-cysteine <=> Pantetheine 4'-phosphate. (R)-4'-Phosphopantothenoyl-L-cysteine <=> Pantetheine 4'-phosphate + CO2 (R03269, EC 4.1.1.36). Catalysed by phosphopantothenoylcysteine decarboxylase / phosphopantothenate---cysteine ligase: coaBC.
4. Pantetheine 4'-phosphate <=> Dephospho-CoA. ATP + Pantetheine 4'-phosphate <=> Diphosphate + Dephospho-CoA (R03035, EC 2.7.7.3). Catalysed by pantetheine-phosphate adenylyltransferase: CHR53_09110.
5. Dephospho-CoA <=> CoA. ATP + Dephospho-CoA <=> ADP + CoA (R00130, EC 2.7.1.24). Catalysed by dephospho-CoA kinase: CHR53_21190.

## Glycogen biosynthesis, glucose-1P => glycogen/starch (module M00854, complete in this genome)
1. D-Glucose 1-phosphate <=> UDP-glucose. UTP + D-Glucose 1-phosphate <=> Diphosphate + UDP-glucose (R00289, EC 2.7.7.9). Catalysed by UTP--glucose-1-phosphate uridylyltransferase: galU (CHR53_11425), galU (CHR53_23585), galU (CHR53_23865), galU (CHR53_24285).
2. UDP-glucose <=> Amylose. UDP-glucose + Amylose <=> UDP + Amylose (R00292, EC 2.4.1.11). Catalysed by glycogen synthase: CHR53_19855.
3. From the substrate of step 1: D-Glucose 1-phosphate <=> ADP-glucose. ATP + D-Glucose 1-phosphate <=> Diphosphate + ADP-glucose (R00948, EC 2.7.7.27). Catalysed by glucose-1-phosphate adenylyltransferase: CHR53_21820, glgC (CHR53_21825).
4. ADP-glucose <=> Amylose. ADP-glucose + Amylose <=> ADP + Amylose (R02421, EC 2.4.1.21). Catalysed by starch synthase: CHR53_21815.
5. Amylose <=> Starch (R02110, EC 2.4.1.18). Catalysed by 1,4-alpha-glucan branching enzyme: CHR53_21830.

## Molybdenum cofactor biosynthesis, GTP => molybdenum cofactor (module M00880, complete in this genome)
1. GTP <=> (8S)-3',8-Cyclo-7,8-dihydroguanosine 5'-triphosphate. GTP + S-Adenosyl-L-methionine + Reduced acceptor <=> (8S)-3',8-Cyclo-7,8-dihydroguanosine 5'-triphosphate + 5'-Deoxyadenosine + L-Methionine + Acceptor (R09394, EC 4.1.99.22). Catalysed by GTP 3',8-cyclase: moaA (CHR53_08150).
2. (8S)-3',8-Cyclo-7,8-dihydroguanosine 5'-triphosphate <=> Precursor Z. (8S)-3',8-Cyclo-7,8-dihydroguanosine 5'-triphosphate + H2O <=> Precursor Z + Diphosphate (R11372, EC 4.6.1.17). Catalysed by cyclic pyranopterin monophosphate synthase: moaC (CHR53_01740).
3. Precursor Z <=> Molybdopterin. Precursor Z + 2 Thiocarboxy-[sulfur-carrier protein] <=> Molybdopterin + 2 Sulfur-carrier protein (R09395, EC 2.8.1.12). Catalysed by molybdopterin synthase catalytic subunit: CHR53_27350.
4. Molybdopterin <=> Adenylated molybdopterin. ATP + Molybdopterin <=> Diphosphate + Adenylated molybdopterin (R09726, EC 2.7.7.75). Catalysed by molybdopterin adenylyltransferase: CHR53_21340.
5. Adenylated molybdopterin <=> Molybdoenzyme molybdenum cofactor. Adenylated molybdopterin + Molybdate <=> Molybdoenzyme molybdenum cofactor + AMP + H2O (R09735, EC 2.10.1.1). Catalysed by molybdopterin molybdotransferase: CHR53_08160, CHR53_27355, CHR53_27360.

## Adenine ribonucleotide biosynthesis, IMP => ADP,ATP (module M00049, complete in this genome)
1. IMP <=> N6-(1,2-Dicarboxyethyl)-AMP. GTP + IMP + L-Aspartate <=> GDP + Orthophosphate + N6-(1,2-Dicarboxyethyl)-AMP (R01135, EC 6.3.4.4). Catalysed by adenylosuccinate synthase: CHR53_28015.
2. N6-(1,2-Dicarboxyethyl)-AMP <=> AMP. N6-(1,2-Dicarboxyethyl)-AMP <=> Fumarate + AMP (R01083, EC 4.3.2.2). Catalysed by adenylosuccinate lyase: CHR53_02390.
3. AMP <=> ADP. ATP + AMP <=> 2 ADP (R00127, EC 2.7.4.3). Catalysed by adenylate kinase: CHR53_00790.
4. ADP <=> ATP. ATP + NDP <=> ADP + Nucleoside triphosphate (R00331, EC 2.7.4.6). Catalysed by nucleoside-diphosphate kinase: CHR53_18845.

## Polyamine biosynthesis, arginine => agmatine => putrescine => spermidine (module M00133, complete in this genome)
1. L-Arginine <=> Agmatine. L-Arginine <=> Agmatine + CO2 (R00566, EC 4.1.1.19). Catalysed by arginine decarboxylase: CHR53_08930.
2. Agmatine <=> Putrescine. Agmatine + H2O <=> Putrescine + Urea (R01157, EC 3.5.3.11). Catalysed by agmatinase: speB (CHR53_27255).
3. New starting compound: S-Adenosyl-L-methionine <=> S-Adenosylmethioninamine. S-Adenosyl-L-methionine + H+ <=> S-Adenosylmethioninamine + CO2 (R00178, EC 4.1.1.50). Catalysed by S-adenosylmethionine decarboxylase: CHR53_21595.
4. S-Adenosylmethioninamine + Putrescine <=> Spermidine. S-Adenosylmethioninamine + Putrescine <=> 5'-Methylthioadenosine + Spermidine (R01920, EC 2.5.1.16). Catalysed by spermidine synthase: speE (CHR53_27260).

## C1-unit interconversion, prokaryotes (module M00140, complete in this genome)
1. Tetrahydrofolate <=> 5,10-Methylenetetrahydrofolate. 5,10-Methylenetetrahydrofolate + Glycine + H2O <=> Tetrahydrofolate + L-Serine (R00945, EC 2.1.2.1). Catalysed by glycine hydroxymethyltransferase: glyA (CHR53_16490), CHR53_27085.
2. 5,10-Methylenetetrahydrofolate <=> 5,10-Methenyltetrahydrofolate. 5,10-Methylenetetrahydrofolate + NADP+ <=> 5,10-Methenyltetrahydrofolate + NADPH (R01220, EC 1.5.1.5). Catalysed by methylenetetrahydrofolate dehydrogenase (NADP+) / methenyltetrahydrofolate cyclohydrolase: CHR53_19500.
3. 5,10-Methenyltetrahydrofolate <=> 10-Formyltetrahydrofolate. 5,10-Methenyltetrahydrofolate + H2O <=> 10-Formyltetrahydrofolate + H+ (R01655, EC 3.5.4.9). Catalysed by methylenetetrahydrofolate dehydrogenase (NADP+) / methenyltetrahydrofolate cyclohydrolase: CHR53_19500.
4. 10-Formyltetrahydrofolate <=> Tetrahydrofolate. Tetrahydrofolate + Formate + ATP <=> ADP + Orthophosphate + 10-Formyltetrahydrofolate (R00943, EC 6.3.4.3). Catalysed by formate--tetrahydrofolate ligase: CHR53_18440.

## Formaldehyde assimilation, ribulose monophosphate pathway (module M00345, complete in this genome)
1. D-Ribulose 5-phosphate + Formaldehyde <=> D-arabino-Hex-3-ulose 6-phosphate (R05338, EC 4.1.2.43). Catalysed by 3-hexulose-6-phosphate synthase: hxlA (CHR53_10820).
2. D-arabino-Hex-3-ulose 6-phosphate <=> D-Fructose 6-phosphate (R05339, EC 5.3.1.27). Catalysed by 6-phospho-3-hexuloisomerase: hxlB (CHR53_10815).
3. D-Fructose 6-phosphate <=> D-Fructose 1,6-bisphosphate. Reaction R00756 (pfkA), as in step 3 of module M00001.
4. D-Fructose 1,6-bisphosphate <=> D-Glyceraldehyde 3-phosphate. Reaction R01068 (fba), as in step 4 of module M00001.

## Histidine degradation, histidine => N-formiminoglutamate => glutamate (module M00045, complete in this genome)
1. L-Histidine <=> Urocanate. L-Histidine <=> Urocanate + Ammonia (R01168, EC 4.3.1.3). Catalysed by histidine ammonia-lyase: hutH (CHR53_06125), hutH (CHR53_10160), hutH (CHR53_10855).
2. Urocanate <=> 4-Imidazolone-5-propanoate. 4-Imidazolone-5-propanoate <=> Urocanate + H2O (R02914, EC 4.2.1.49). Catalysed by urocanate hydratase: CHR53_10135, hutU (CHR53_11390), hutU (CHR53_25675), hutU (CHR53_25690).
3. 4-Imidazolone-5-propanoate <=> N-Formimino-L-glutamate. 4-Imidazolone-5-propanoate + H2O <=> N-Formimino-L-glutamate (R02288, EC 3.5.2.7). Catalysed by imidazolonepropionase: CHR53_10145, CHR53_11395.
4. N-Formimino-L-glutamate <=> N-Formyl-L-glutamate. Reaction R02286. No gene is listed for this step.
5. N-Formyl-L-glutamate <=> L-Glutamate. Reaction R00525. No gene is listed for this step.
Alternative to steps 4-5: N-Formimino-L-glutamate <=> L-Glutamate. N-Formimino-L-glutamate + H2O <=> L-Glutamate + Formamide (R02285, EC 3.5.3.8). Catalysed by formiminoglutamase: hutG (CHR53_25015).

## Assimilatory sulfate reduction, sulfate => H2S (module M00176, complete in this genome)
1. Sulfate <=> Adenylyl sulfate. ATP + Sulfate <=> Diphosphate + Adenylyl sulfate (R00529, EC 2.7.7.4). Catalysed by sulfate adenylyltransferase: sat (CHR53_03560), sat (CHR53_11685).
2. Adenylyl sulfate <=> 3'-Phosphoadenylyl sulfate. ATP + Adenylyl sulfate <=> ADP + 3'-Phosphoadenylyl sulfate (R00509, EC 2.7.1.25). Catalysed by adenylylsulfate kinase: cysC (CHR53_03555), cysC (CHR53_11690).
3. 3'-Phosphoadenylyl sulfate <=> Sulfite. Thioredoxin + 3'-Phosphoadenylyl sulfate <=> Thioredoxin disulfide + Sulfite + Adenosine 3',5'-bisphosphate (R02021, EC 1.8.4.8). Catalysed by phosphoadenosine phosphosulfate reductase: CHR53_11675.
4. Sulfite <=> Hydrogen sulfide. Hydrogen sulfide + 3 NADP+ + 3 H2O <=> Sulfite + 3 NADPH + 3 H+ (R00858, EC 1.8.1.2). Catalysed by sulfite reductase (NADPH) flavoprotein alpha-component: CHR53_02885, CHR53_11705; sulfite reductase (NADPH) hemoprotein beta-component: cysI (CHR53_11710).

## Glycine cleavage system (module M00621, complete in this genome)
1. Glycine + Lipoylprotein <=> [Protein]-S8-aminomethyldihydrolipoyllysine + CO2 (R03425, EC 1.4.4.2). Catalysed by glycine cleavage system P protein (glycine dehydrogenase) subunit 1: CHR53_03675, CHR53_03735, CHR53_19715; glycine cleavage system P protein (glycine dehydrogenase) subunit 2: CHR53_03680, CHR53_03730, CHR53_19710.
2. [Protein]-S8-aminomethyldihydrolipoyllysine + Tetrahydrofolate <=> Dihydrolipoylprotein + 5,10-Methylenetetrahydrofolate + Ammonia (R04125, EC 2.1.2.10). Catalysed by glycine cleavage system T protein (aminomethyltransferase): gcvT (CHR53_19720).
3. Dihydrolipoylprotein <=> Lipoylprotein. Dihydrolipoylprotein + NAD+ <=> Lipoylprotein + NADH + H+ (R03815, EC 1.8.1.4). Catalysed by dihydrolipoyl dehydrogenase: lpdA.
4. From the substrate of step 2: Glycine + Tetrahydrofolate <=> Ammonia + 5,10-Methylenetetrahydrofolate. Glycine + Tetrahydrofolate + NAD+ <=> 5,10-Methylenetetrahydrofolate + Ammonia + CO2 + NADH + H+ (R01221, EC 1.4.1.27). Catalysed by glycine cleavage system P protein (glycine dehydrogenase) subunit 1: CHR53_03675, CHR53_03735, CHR53_19715; glycine cleavage system P protein (glycine dehydrogenase) subunit 2: CHR53_03680, CHR53_03730, CHR53_19710; dihydrolipoyl dehydrogenase: lpdA; glycine cleavage system T protein (aminomethyltransferase): gcvT; glycine cleavage system H protein: gcvH (CHR53_22795).

## Galactose degradation, Leloir pathway, galactose => alpha-D-glucose-1P (module M00632, complete in this genome)
1. D-Galactose <=> alpha-D-Galactose (R10619, EC 5.1.3.3). Catalysed by aldose 1-epimerase: CHR53_03715.
2. alpha-D-Galactose <=> alpha-D-Galactose 1-phosphate. ATP + alpha-D-Galactose <=> ADP + alpha-D-Galactose 1-phosphate (R01092, EC 2.7.1.6). Catalysed by galactokinase: CHR53_03705.
3. alpha-D-Galactose 1-phosphate + UDP-glucose <=> UDP-alpha-D-galactose + D-Glucose 1-phosphate. UDP-glucose + alpha-D-Galactose 1-phosphate <=> D-Glucose 1-phosphate + UDP-alpha-D-galactose (R00955, EC 2.7.7.12). Catalysed by UDPglucose--hexose-1-phosphate uridylyltransferase: galT (CHR53_03710).
4. UDP-alpha-D-galactose <=> UDP-glucose. UDP-glucose <=> UDP-alpha-D-galactose (R00291, EC 5.1.3.2). Catalysed by UDP-glucose 4-epimerase: galE (CHR53_23790), galE (CHR53_24005).

## Leucine biosynthesis, 2-oxoisovalerate => 2-oxoisocaproate (module M00432, complete in this genome)
1. 3-Methyl-2-oxobutanoic acid + Acetyl-CoA <=> alpha-Isopropylmalate. alpha-Isopropylmalate + CoA <=> Acetyl-CoA + 3-Methyl-2-oxobutanoic acid + H2O (R01213, EC 2.3.3.13). Catalysed by 2-isopropylmalate synthase: CHR53_05745.
2. alpha-Isopropylmalate => (2R,3S)-3-Isopropylmalate. alpha-Isopropylmalate <=> 2-Isopropylmaleate + H2O (R03968, EC 4.2.1.33). Catalysed by 3-isopropylmalate/(R)-2-methylmalate dehydratase large subunit: leuC (CHR53_05735); 3-isopropylmalate/(R)-2-methylmalate dehydratase small subunit: leuD (CHR53_05730). Then: (2R,3S)-3-Isopropylmalate <=> 2-Isopropylmaleate + H2O (R04001, EC 4.2.1.33). Catalysed by 3-isopropylmalate/(R)-2-methylmalate dehydratase large subunit: leuC; 3-isopropylmalate/(R)-2-methylmalate dehydratase small subunit: leuD.
3. (2R,3S)-3-Isopropylmalate <=> 4-Methyl-2-oxopentanoate. (2R,3S)-3-Isopropylmalate + NAD+ <=> (2S)-2-Isopropyl-3-oxosuccinate + NADH + H+ (R04426, EC 1.1.1.85). Catalysed by 3-isopropylmalate dehydrogenase: leuB (CHR53_05740). Then: 4-Methyl-2-oxopentanoate + CO2 <=> (2S)-2-Isopropyl-3-oxosuccinate (R01652). Non-enzymatic.

## Fatty acid biosynthesis, initiation (module M00082, complete in this genome)
1. Acetyl-CoA <=> Malonyl-CoA. ATP + Acetyl-CoA + HCO3- <=> ADP + Orthophosphate + Malonyl-CoA (R00742, EC 6.4.1.2). Catalysed by acetyl-CoA carboxylase, biotin carboxylase subunit: CHR53_09160, accC (CHR53_19515); acetyl-CoA carboxylase carboxyl transferase subunit alpha: accA (CHR53_21255); acetyl-CoA carboxylase carboxyl transferase subunit beta: CHR53_21260; acetyl-CoA carboxylase biotin carboxyl carrier protein: CHR53_09165, CHR53_17195, accB (CHR53_19520).
2. Malonyl-CoA <=> Malonyl-[acyl-carrier protein]. Malonyl-CoA + Acyl-carrier protein <=> CoA + Malonyl-[acyl-carrier protein] (R01626, EC 2.3.1.39). Catalysed by [acyl-carrier-protein] S-malonyltransferase: fabD (CHR53_09530).
3. From the substrate of step 1: Acetyl-CoA <=> Acetyl-[acyl-carrier protein]. Reaction R01624. No gene is listed for this step.
4. Acetyl-[acyl-carrier protein] + Malonyl-[acyl-carrier protein] <=> Acetoacetyl-[acp]. Reaction R04355 (fabF), as in step 1 of module M00083.
Alternative to steps 3-4: Acetyl-CoA + Malonyl-[acyl-carrier protein] <=> Acetoacetyl-[acp]. Acetyl-CoA + Malonyl-[acyl-carrier protein] <=> Acetoacetyl-[acp] + CoA + CO2 (R10707, EC 2.3.1.180). Catalysed by 3-oxoacyl-[acyl-carrier-protein] synthase III: CHR53_08220, CHR53_11785.

## UDP-L-FucNAc biosynthesis, UDP-GlcNAc => UDP-L-FucNAc (module M00923, complete in this genome)
1. UDP-N-acetyl-alpha-D-glucosamine <=> UDP-2-acetamido-2,6-dideoxy-beta-L-arabino-hexos-4-ulose. UDP-N-acetyl-alpha-D-glucosamine <=> UDP-2-acetamido-2,6-dideoxy-beta-L-arabino-hexos-4-ulose + H2O (R09697, EC 4.2.1.115). Catalysed by UDP-N-acetylglucosamine 4,6-dehydratase: CHR53_26475.
2. UDP-2-acetamido-2,6-dideoxy-beta-L-arabino-hexos-4-ulose <=> UDP-2-acetamido-2,6-dideoxy-beta-L-lyxo-4-hexulose (R12553, EC 1.1.1.367). Catalysed by UDP-2-acetamido-2,6-beta-L-arabino-hexul-4-ose reductase: CHR53_26470.
3. UDP-2-acetamido-2,6-dideoxy-beta-L-lyxo-4-hexulose <=> UDP-2-acetamido-2,6-dideoxy-beta-L-talose. UDP-2-acetamido-2,6-dideoxy-beta-L-lyxo-4-hexulose + NADPH + H+ <=> UDP-2-acetamido-2,6-dideoxy-beta-L-talose + NADP+ (R12552, EC 1.1.1.367). Catalysed by UDP-2-acetamido-2,6-beta-L-arabino-hexul-4-ose reductase: CHR53_26470.
4. UDP-2-acetamido-2,6-dideoxy-beta-L-talose <=> UDP-N-acetyl-beta-L-fucosamine (R10676, EC 5.1.3.28). Catalysed by UDP-N-acetyl-L-fucosamine synthase: CHR53_26465.

## Proline metabolism (module M00972, complete in this genome)
1. L-Ornithine <=> L-Glutamate 5-semialdehyde. L-Ornithine + 2-Oxoglutarate <=> L-Glutamate 5-semialdehyde + L-Glutamate (R00667, EC 2.6.1.13). Catalysed by ornithine--oxo-acid transaminase: CHR53_13255, CHR53_22505.
2. L-Glutamate 5-semialdehyde <=> (S)-1-Pyrroline-5-carboxylate. L-Glutamate 5-semialdehyde <=> (S)-1-Pyrroline-5-carboxylate + H2O (R03314). Non-enzymatic.
3. (S)-1-Pyrroline-5-carboxylate <=> L-Proline. L-Proline + NAD+ <=> (S)-1-Pyrroline-5-carboxylate + NADH + H+ (R01248, EC 1.5.1.2). Catalysed by pyrroline-5-carboxylate reductase: proC (CHR53_14090), proC (CHR53_19315). Alternatively: L-Proline + NADP+ <=> (S)-1-Pyrroline-5-carboxylate + NADPH + H+ (R01251, EC 1.5.1.2). Catalysed by pyrroline-5-carboxylate reductase: proC.
4. L-Proline <=> (S)-1-Pyrroline-5-carboxylate. L-Proline + Quinone <=> (S)-1-Pyrroline-5-carboxylate + Hydroquinone (R01253, EC 1.5.5.2). Catalysed by proline dehydrogenase: CHR53_01005, CHR53_13510.
